Cardiolipin Biosynthesis CL(i-13:0/i-12:0/a-13:0/i-16:0)[rac] (SMP0554771)

Organism: Bos taurus
Category: Metabolite Pathway / Metabolic
Propagated by homology from SMP0376666

Description
Cardiolipin (CL) is an important component of the inner mitochondrial membrane where it constitutes about 20% of the total lipid composition. It is essential for the optimal function of numerous enzymes that are involved in mitochondrial energy metabolism (Wikipedia). Cardiolipin biosynthesis occurs mainly in the mitochondria, but there also exists an alternative synthesis route for CDP-diacylglycerol that takes place in the endoplasmic reticulum. This second route may supplement this pathway. All membrane-localized enzymes are coloured dark green in the image. First, dihydroxyacetone phosphate (or glycerone phosphate) from glycolysis is used by the cytosolic enzyme glycerol-3-phosphate dehydrogenase [NAD(+)] to synthesize sn-glycerol 3-phosphate. Second, the mitochondrial outer membrane enzyme glycerol-3-phosphate acyltransferase esterifies an acyl-group to the sn-1 position of sn-glycerol 3-phosphate to form 1-acyl-sn-glycerol 3-phosphate (lysophosphatidic acid or LPA). Third, the enzyme 1-acyl-sn-glycerol-3-phosphate acyltransferase converts LPA into phosphatidic acid (PA or 1,2-diacyl-sn-glycerol 3-phosphate) by esterifying an acyl-group to the sn-2 position of the glycerol backbone. PA is then transferred to the inner mitochondrial membrane to continue cardiolipin synthesis. Fourth, magnesium-dependent phosphatidate cytidylyltransferase catalyzes the conversion of PA into CDP-diacylglycerol. Fifth, CDP-diacylglycerol--glycerol-3-phosphate 3-phosphatidyltransferase synthesizes phosphatidylglycerophosphate (PGP). Sixth, phosphatidylglycerophosphatase and protein-tyrosine phosphatase dephosphorylates PGP to form phosphatidylglycerol (PG). Last, cardiolipin synthase catalyzes the synthesis of cardiolipin by transferring a phosphatidyl group from a second CDP-diacylglycerol to PG. It requires a divalent metal cation cofactor.

Reactions among these elements
1. Dihydroxyacetone phosphate + NADH => Glycerol 3-phosphate + NAD; catalysed by Glycerol-3-phosphate dehydrogenase [NAD(+)], cytoplasmic (GPD1)
2. Isotridecanoyl-CoA + Glycerol 3-phosphate => Coenzyme A + LysoPA(i-13:0/0:0); catalysed by Glycerol-3-phosphate acyltransferase
3. LysoPA(i-13:0/0:0) + Isododecanoyl-CoA => PA(i-13:0/i-12:0) + Coenzyme A; catalysed by 1-Acyl-sn-glycerol-3-phosphate acyltransferase epsilon
4. Cytidine triphosphate + PA(i-13:0/i-12:0) => Pyrophosphate + CDP-DG(i-13:0/i-12:0); catalysed by Phosphatidate cytidylyltransferase 2
5. CDP-DG(i-13:0/i-12:0) + Glycerol 3-phosphate => PGP(i-13:0/i-12:0) + Cytidine monophosphate; catalysed by CDP-diacylglycerol--glycerol-3-phosphate 3-phosphatidyltransferase, mitochondrial

Proteins
Glycerol-3-phosphate dehydrogenase [NAD(+)], cytoplasmic (GPD1, Q5EA88); Glycerol-3-phosphate dehydrogenase [NAD(+)], cytoplasmic (GPD1, Q2HJE6); Phosphatidate cytidylyltransferase 2 (CDS2, A0JNC1); CDP-diacylglycerol--glycerol-3-phosphate 3-phosphatidyltransferase, mitochondrial (PGS1, Q2KJ28); Glycerol-3-phosphate acyltransferase; 1-Acyl-sn-glycerol-3-phosphate acyltransferase epsilon; Phosphatidylglycerophosphatase and protein-tyrosine phosphatase 1; Cardiolipin synthase

Genes in the diagram
GPAM, AGPAT4, PTPMT1, CRLS1

Metabolites
CDP-DG(a-13:0/i-16:0); CDP-DG(i-13:0/i-12:0); Coenzyme A; Cytidine monophosphate; Cytidine triphosphate; Dihydroxyacetone phosphate; Glycerol 3-phosphate; Hydrogen Ion; Isododecanoyl-CoA; Isotridecanoyl-CoA; LysoPA(i-13:0/0:0); NAD; NADH; PA(i-13:0/i-12:0); PG(16:0/16:0); PGP(i-13:0/i-12:0); Phosphate; Pyrophosphate; Water

References
PMID 16305752, PMID 16276094, PMID 19393038